A KEGG organism pathway
Organism: Planococcus versutus (Prokaryotes > Bacteria > Bacilli > Planococcus)
Projected from a reference pathway through KEGG orthologs, so not all of it need apply to this organism.

[Reactions]
- Hydrogen sulfide => L-Cysteine. O-Acetyl-L-serine + Hydrogen sulfide <=> L-Cysteine + Acetate (R00897, EC 2.5.1.47). Catalysed by cysteine synthase: I858_003690, I858_007500.

Name of this pathway: Sulfur cycle - Planococcus versutus
KEGG pathway pll01320
Class: Pathway map

[Modules complete in this genome]
- Cysteine biosynthesis, serine => cysteine (M00021)
